1752-0509-4-140-s5 (pvilaca/metabolicmodels): Blood Group Biosynthesis
Organism: Mus musculus
31 reactions and 8 genes.

- (Gal)2 (GalNAc)1 (Glc)1 (GlcNAc)1 (LFuc)1 (Cer)1 + UDPgalactose => (Gal)3 (GalNAc)1 (Glc)1 (GlcNAc)1 (LFuc)1 (Cer)1 + H+ + UDP C9H11N2O12P2 in the Golgi apparatus. UDP-GlcNAc:betaGal beta-1,3-N-acetylglucosaminyltransferase 3, Golgi apparatus, encoded by B3gnt3.
- (Gal)3 (GalNAc)1 (Glc)1 (GlcNAc)1 (LFuc)1 (Cer)1 + GDP-L-fucose => Type IIIH glycolipid + GDP C10H12N5O11P2 + H+ in the Golgi apparatus. Galactoside 2-alpha-L-fucosyltransferase 1, encoded by Fut1.
- (Gal)3 (GalNAc)1 (Glc)1 (GlcNAc)2 (LFuc)1 (Cer)1 + UDPgalactose => (Gal)4 (GalNAc)1 (Glc)1 (GlcNAc)2 (LFuc)1 (Cer)1 + H+ + UDP C9H11N2O12P2 in the Golgi apparatus. UDP-GlcNAc:betaGal beta-1,3-N-acetylglucosaminyltransferase 3, Golgi apparatus, encoded by B3gnt3.
- (Gal)4 (GalNAc)1 (Glc)1 (GlcNAc)2 (LFuc)1 (Cer)1 + GDP-L-fucose => (Gal)4 (GalNAc)1 (Glc)1 (GlcNAc)2 (LFuc)2 (Cer)1 + GDP C10H12N5O11P2 + H+ in the Golgi apparatus. Galactoside 2-alpha-L-fucosyltransferase 1, encoded by Fut1.
- Galactosyl glucosyl ceramide + UDP-N-acetyl-D-glucosamine => (Gal)1 (Glc)1 (GlcNAc)1 (Cer)1 + H+ + UDP C9H11N2O12P2 in the Golgi apparatus. UDP-GlcNAc:betaGal beta-1,3-N-acetylglucosaminyltransferase 5, encoded by B3gnt5.
- (Gal)1 (Glc)1 (GlcNAc)1 (Cer)1 + UDPgalactose => Lc4Cer + H+ + UDP C9H11N2O12P2 in the Golgi apparatus. Beta galactosyltransferase, no gene assigned.
- Lc4Cer + GDP-L-fucose => Type IH glycolipid + GDP C10H12N5O11P2 + H+ in the Golgi apparatus. Galactoside 2-alpha-L-fucosyltransferase 1 (EC 2.4.1.69), encoded by Fut1.
- (Gal)1 (Glc)1 (GlcNAc)1 (Cer)1 + UDPgalactose => Lactoneotetraosylceramide + H+ + UDP C9H11N2O12P2 in the Golgi apparatus. UDP-GlcNAc:betaGal beta-1,3-N-acetylglucosaminyltransferase 3, Golgi apparatus, encoded by B3gnt3.
- Lactoneotetraosylceramide + UDP-N-acetyl-D-glucosamine => NLc5Cer + H+ + UDP C9H11N2O12P2 in the Golgi apparatus. UDP-GlcNAc:betaGal beta-1,3-N-acetylglucosaminyltransferase 1, encoded by B3gnt2.
- NLc5Cer + UDPgalactose => I-antigen + H+ + UDP C9H11N2O12P2 in the Golgi apparatus. UDP-GlcNAc:betaGal beta-1,3-N-acetylglucosaminyltransferase 3, Golgi apparatus, encoded by B3gnt3.
- I-antigen + UDP-N-acetyl-D-glucosamine => NLc7Cer + H+ + UDP C9H11N2O12P2 in the Golgi apparatus. UDP-GlcNAc:betaGal beta-1,3-N-acetylglucosaminyltransferase 1, encoded by (B3gnt2) or (B3gnt2).
- NLc7Cer + UDPgalactose => NLc8Cer + H+ + UDP C9H11N2O12P2 in the Golgi apparatus. UDP-GlcNAc:betaGal beta-1,3-N-acetylglucosaminyltransferase 3, Golgi apparatus, encoded by B3gnt3.
- NLc8Cer + GDP-L-fucose => (Gal)4 (Glc)1 (GlcNAc)3 (LFuc)1 (Cer)1 + GDP C10H12N5O11P2 + H+ in the Golgi apparatus. Alpha-(1,3)-fucosyltransferase, encoded by Fut9.
- (Gal)4 (Glc)1 (GlcNAc)3 (LFuc)1 (Cer)1 + GDP-L-fucose => (Gal)4 (Glc)1 (GlcNAc)3 (LFuc)2 (Cer)1 + GDP C10H12N5O11P2 + H+ in the Golgi apparatus. Alpha-(1,3)-fucosyltransferase, encoded by Fut9.
- (Gal)4 (Glc)1 (GlcNAc)3 (LFuc)2 (Cer)1 + GDP-L-fucose => (Gal)4 (Glc)1 (GlcNAc)3 (LFuc)3 (Cer)1 + GDP C10H12N5O11P2 + H+ in the Golgi apparatus. Alpha-(1,3)-fucosyltransferase, encoded by Fut9.
- I-antigen + GDP-L-fucose => VI2Fuc-nLc6 + GDP C10H12N5O11P2 + H+ in the Golgi apparatus. Galactoside 2-alpha-L-fucosyltransferase 1, encoded by Fut1.
- VI2Fuc-nLc6 + GDP-L-fucose => (Gal)3 (Glc)1 (GlcNAc)2 (LFuc)2 (Cer)1 + GDP C10H12N5O11P2 + H+ in the Golgi apparatus. Alpha-(1,3)-fucosyltransferase, encoded by Fut9.
- (Gal)3 (Glc)1 (GlcNAc)2 (LFuc)2 (Cer)1 + GDP-L-fucose => (Gal)3 (Glc)1 (GlcNAc)2 (LFuc)3 (Cer)1 + GDP C10H12N5O11P2 + H+ in the Golgi apparatus. Alpha-(1,3)-fucosyltransferase, encoded by Fut9.
- I-antigen + GDP-L-fucose => V3Fuc-nLc6Cer + GDP C10H12N5O11P2 + H+ in the Golgi apparatus. Alpha-(1,3)-fucosyltransferase, encoded by Fut9.
- V3Fuc-nLc6Cer + GDP-L-fucose => V3Fuc,III3Fuc-nLc6Cer + GDP C10H12N5O11P2 + H+ in the Golgi apparatus. Alpha-(1,3)-fucosyltransferase, encoded by Fut9.
- I-antigen + GDP-L-fucose => III3Fuc-nLc6Cer + GDP C10H12N5O11P2 + H+ in the Golgi apparatus. Alpha-(1,3)-fucosyltransferase, encoded by Fut9.
- I-antigen + UDP-N-acetyl-D-glucosamine => (Gal)3 (Glc)1 (GlcNAc)3 (Cer)1 + H+ + UDP C9H11N2O12P2 in the Golgi apparatus. N-acetyllactosaminide beta-1,6-N-acetylglucosaminyl-transferase, encoded by Gcnt2.
- (Gal)3 (Glc)1 (GlcNAc)3 (Cer)1 + UDPgalactose => I-antigen + H+ + UDP C9H11N2O12P2 in the Golgi apparatus. UDP-GlcNAc:betaGal beta-1,3-N-acetylglucosaminyltransferase 3, Golgi apparatus, encoded by B3gnt3.
- I-antigen + 2 GDP-L-fucose => (Gal)4 (Glc)1 (GlcNAc)3 (LFuc)2 (Cer)1 + 2 GDP C10H12N5O11P2 + 2 H+ in the Golgi apparatus. Galactoside 2-alpha-L-fucosyltransferase 1, encoded by Fut1.
- CMP-N-acetylneuraminate + I-antigen => VI3NeuAc-nLc6Cer + CMP C9H12N3O8P + H+ in the Golgi apparatus. Type 2 lactosamine alpha-2,3-sialyltransferase, encoded by St3gal6.
- Lactoneotetraosylceramide + GDP-L-fucose => Type IIH glycolipid + GDP C10H12N5O11P2 + H+ in the Golgi apparatus. Galactoside 2-alpha-L-fucosyltransferase 1, encoded by Fut1.
- Type IIH glycolipid + GDP-L-fucose => Ley glycolipid + GDP C10H12N5O11P2 + H+ in the Golgi apparatus. Alpha-(1,3)-fucosyltransferase, encoded by Fut9.
- Lactoneotetraosylceramide + GDP-L-fucose => Lacto-N-fucopentaosyl III ceramide + GDP C10H12N5O11P2 + H+ in the Golgi apparatus. Alpha-(1,3)-fucosyltransferase, encoded by Fut9.
- CMP-N-acetylneuraminate + Lactoneotetraosylceramide => Sialyl-3-paragloboside + CMP C9H12N3O8P + H+ in the Golgi apparatus. Type 2 lactosamine alpha-2,3-sialyltransferase (EC 2.4.99.10), encoded by St3gal6.
- Sialyl-3-paragloboside + GDP-L-fucose => IV3-a-NeuAc,III3-a-Fuc-nLc4Cer + GDP C10H12N5O11P2 + H+ in the Golgi apparatus. Alpha-(1,3)-fucosyltransferase, encoded by Fut9.
- Sialyl-3-paragloboside + CMP-N-acetylneuraminate => 3',8'-LD1 + CMP C9H12N3O8P + H+ in the Golgi apparatus. Alpha-2,8-sialyltransferase 8E, encoded by St8sia5.

Genes: B3gnt2, B3gnt3, B3gnt5, Fut1, Fut9, Gcnt2, St3gal6, St8sia5